EMBL GEMs Corynebacterium phoceense MC1: Cofactor and Prosthetic Group Biosynthesis
Organism: Corynebacterium phoceense MC1
97 reactions and 78 genes.
The model file names no subsystems; reactions are grouped by the subsystem or pathway that their identifiers have in BiGG, VMH, KEGG or MetaCyc, so a group may be only a fragment of its pathway.

1. 4-aminobenzoate synthase, EC 4.1.3.38
   4-amino-4-deoxychorismate -> 4-Aminobenzoate + H+ + Pyruvate  (cytosol)
   Genes: BN9444_RS01695 or mltG

2. Dihydropteroate synthase, EC 2.5.1.15
   4-Aminobenzoate + 6-hydroxymethyl-dihydropterin pyrophosphate -> Dihydropteroate + Diphosphate  (cytosol)
   Genes: folP

3. Dihydrofolate synthase, EC 6.3.2.17
   ATP + Dihydropteroate + L-Glutamate -> ADP + 7,8-Dihydrofolate + H+ + Phosphate  (cytosol)
   Genes: BN9444_RS12150

4. Dihydrofolate reductase, EC 1.5.1.3
   7,8-Dihydrofolate + H+ + Nicotinamide adenine dinucleotide phosphate - reduced <-> Nicotinamide adenine dinucleotide phosphate + 5,6,7,8-Tetrahydrofolate  (cytosol)
   Genes: BN9444_RS05010

5. 1-deoxy-D-xylulose 5-phosphate synthase, EC 2.2.1.7
   Glyceraldehyde 3-phosphate + H+ + Pyruvate -> CO2 + 1-deoxy-D-xylulose 5-phosphate  (cytosol)
   Genes: dxs

6. 1-deoxy-D-xylulose reductoisomerase, EC 1.1.1.267
   1-deoxy-D-xylulose 5-phosphate + H+ + Nicotinamide adenine dinucleotide phosphate - reduced -> 2-C-methyl-D-erythritol 4-phosphate + Nicotinamide adenine dinucleotide phosphate  (cytosol)
   Genes: dxr

7. 2-C-methyl-D-erythritol 4-phosphate cytidylyltransferase, EC 2.7.7.60
   2-C-methyl-D-erythritol 4-phosphate + CTP + H+ -> 4-(cytidine 5'-diphospho)-2-C-methyl-D-erythritol + Diphosphate  (cytosol)

8. 4-(cytidine 5'-diphospho)-2-C-methyl-D-erythritol kinase, EC 2.7.1.148
   4-(cytidine 5'-diphospho)-2-C-methyl-D-erythritol + ATP -> 2-phospho-4-(cytidine 5'-diphospho)-2-C-methyl-D-erythritol + ADP + H+  (cytosol)
   Genes: BN9444_RS05405

9. 2-C-methyl-D-erythritol 2,4-cyclodiphosphate synthase, EC 4.6.1.12
   2-phospho-4-(cytidine 5'-diphospho)-2-C-methyl-D-erythritol -> 2-C-methyl-D-erythritol 2,4-cyclodiphosphate + CMP  (cytosol)
   Genes: ispF

10. 2C-methyl-D-erythritol 2,4 cyclodiphosphate dehydratase
   2-C-methyl-D-erythritol 2,4-cyclodiphosphate + Nicotinamide adenine dinucleotide - reduced -> 1-hydroxy-2-methyl-2-(E)-butenyl 4-diphosphate + H2O + Nicotinamide adenine dinucleotide  (cytosol)
   Genes: ispG

11. 1-hydroxy-2-methyl-2-(E)-butenyl 4-diphosphate reductase (dmpp), EC 1.17.1.2
   H+ + 1-hydroxy-2-methyl-2-(E)-butenyl 4-diphosphate + Nicotinamide adenine dinucleotide - reduced -> Dimethylallyl diphosphate + H2O + Nicotinamide adenine dinucleotide  (cytosol)
   Genes: rpsA or BN9444_RS06690

12. Dimethylallyltranstransferase, EC 2.5.1.1
   Dimethylallyl diphosphate + Isopentenyl diphosphate -> Geranyl diphosphate + Diphosphate  (cytosol)
   Genes: BN9444_RS02140 or BN9444_RS11080

13. Geranyltranstransferase, EC 2.5.1.10
   Geranyl diphosphate + Isopentenyl diphosphate -> Farnesyl diphosphate + Diphosphate  (cytosol)
   Genes: BN9444_RS02140 or BN9444_RS06585

14. Octaprenyl pyrophosphate synthase, EC 2.5.1.90
   Farnesyl diphosphate + 5 Isopentenyl diphosphate -> All-trans-Octaprenyl diphosphate + 5 Diphosphate  (cytosol)
   Genes: BN9444_RS02140

15. 1,4-dihydroxy-2-naphthoate octaprenyltransferase
   1,4-Dihydroxy-2-naphthoate + All-trans-Octaprenyl diphosphate -> 2-Demethylmenaquinone 8 + CO2 + H+ + Diphosphate  (cytosol)
   Genes: BN9444_RS02245

16. Isopentenyl-diphosphate D-isomerase, EC 5.3.3.2
   Isopentenyl diphosphate <-> Dimethylallyl diphosphate  (cytosol)
   Genes: BN9444_RS11255 or idi

17. 1-hydroxy-2-methyl-2-(E)-butenyl 4-diphosphate reductase (ipdp), EC 1.17.1.2
   H+ + 1-hydroxy-2-methyl-2-(E)-butenyl 4-diphosphate + Nicotinamide adenine dinucleotide - reduced -> H2O + Isopentenyl diphosphate + Nicotinamide adenine dinucleotide  (cytosol)
   Genes: rpsA or BN9444_RS06690

18. Pyridoxine 5'-phosphate synthase
   1-deoxy-D-xylulose 5-phosphate + Nicotinamide adenine dinucleotide + O-Phospho-4-hydroxy-L-threonine -> CO2 + H+ + 2 H2O + Nicotinamide adenine dinucleotide - reduced + Pyridoxine 5'-phosphate + Phosphate  (cytosol)

19. Pyridoxine 5-phosphate phosphatase, EC 3.1.3.74
   H2O + Pyridoxine 5'-phosphate -> Phosphate + Pyridoxine  (cytosol)
   Genes: pdxY

20. Pyridoxine kinase, EC 2.7.1.35
   ATP + Pyridoxine -> ADP + H+ + Pyridoxine 5'-phosphate  (cytosol)
   Genes: pdxY

21. Thiazole phosphate synthesis
   ATP + L-Cysteine + 1-deoxy-D-xylulose 5-phosphate + L-Tyrosine -> 4-Methyl-5-(2-phosphoethyl)-thiazole + L-Alanine + AMP + CO2 + H+ + H2O + Diphosphate + 4-Hydroxy-benzyl alcohol  (cytosol)
   Genes: BN9444_RS10495 or thiO

22. Thiamine-phosphate diphosphorylase, EC 2.5.1.3
   2-Methyl-4-amino-5-hydroxymethylpyrimidine diphosphate + 4-Methyl-5-(2-phosphoethyl)-thiazole + H+ -> Diphosphate + Thiamin monophosphate  (cytosol)

23. Thiamine-phosphate kinase, EC 2.7.4.16
   ATP + Thiamin monophosphate -> ADP + Thiamine diphosphate  (cytosol)

24. 2-oxoglutarate decarboxylase, EC 4.1.1.71
   2-Oxoglutarate + H+ + Thiamine diphosphate -> CO2 + Succinate semialdehyde-thiamin diphosphate anion  (cytosol)
   Genes: menD

25. 2-succinyl-6-hydroxy-2,4-cyclohexadiene 1-carboxylate synthase
   Isochorismate + Succinate semialdehyde-thiamin diphosphate anion -> 2-Succinyl-6-hydroxy-2,4-cyclohexadiene-1-carboxylate + Pyruvate + Thiamine diphosphate  (cytosol)
   Genes: menD

26. O-succinylbenzoate-CoA synthase, EC 4.2.1.113
   2-Succinyl-6-hydroxy-2,4-cyclohexadiene-1-carboxylate -> H2O + O-Succinylbenzoate  (cytosol)
   Genes: BN9444_RS02180

27. O-succinylbenzoate-CoA ligase, EC 6.2.1.26
   ATP + Coenzyme A + O-Succinylbenzoate -> AMP + Diphosphate + O-Succinylbenzoyl-CoA  (cytosol)
   Genes: menE

28. Naphthoate synthase, EC 4.1.3.36
   O-Succinylbenzoyl-CoA -> Coenzyme A + 1,4-Dihydroxy-2-naphthoate  (cytosol)
   Genes: BN9444_RS02215

29. Thiamin pyrophosphatase, EC 3.6.1.15
   H2O + Thiamine diphosphate -> H+ + Phosphate + Thiamin monophosphate  (cytosol)
   Genes: BN9444_RS03800

30. S-adenosylmethione:2-demthylmenaquinole methyltransferase (menaquinone 8), EC 2.1.1.163
   2-Demethylmenaquinol 8 + S-Adenosyl-L-methionine -> S-Adenosyl-L-homocysteine + H+ + Menaquinol 8  (cytosol)
   Genes: BN9444_RS08065

31. 4-amino-2-methyl-5-phosphomethylpyrimidine synthetase
   5-amino-1-(5-phospho-D-ribosyl)imidazole + H2O -> 4-Amino-2-methyl-5-phosphomethylpyrimidine + 2 Formate + 4 H+  (cytosol)
   Genes: thiC

32. Phosphomethylpyrimidine kinase, EC 2.7.4.7
   4-Amino-2-methyl-5-phosphomethylpyrimidine + ATP -> 2-Methyl-4-amino-5-hydroxymethylpyrimidine diphosphate + ADP  (cytosol)
   Genes: WP_068802178.1

33. 2-Methyl-4-amino-5-hydroxymethylpyrimidine diphosphatase
   2-Methyl-4-amino-5-hydroxymethylpyrimidine diphosphate + H2O -> 4-Amino-2-methyl-5-phosphomethylpyrimidine + H+ + Phosphate  (cytosol)
   Genes: BN9444_RS01365 or BN9444_RS03800

34. 4-amino-2-methyl-5-phosphomethylpyrimidine synthetase
   5-amino-1-(5-phospho-D-ribosyl)imidazole + H2O + Nicotinamide adenine dinucleotide -> 4-Amino-2-methyl-5-phosphomethylpyrimidine + 2 Formate + 3 H+ + Nicotinamide adenine dinucleotide - reduced  (cytosol)
   Genes: thiC

35. Biotin synthase (ala-L producing)
   L-Cysteine + Dethiobiotin -> L-Alanine + Biotin + 2 H+  (cytosol)
   Genes: bioB

36. Biotin synthase, EC 2.8.1.6
   Dethiobiotin + 2 Sulfur <-> Biotin + Hydrogen sulfide  (cytosol)
   Genes: bioB

37. 3,4-Dihydroxy-2-butanone-4-phosphate synthase, EC 4.1.99.12
   D-Ribulose 5-phosphate -> 3,4-dihydroxy-2-butanone 4-phosphate + Formate + H+  (cytosol)

38. Riboflavin synthase, EC 2.5.1.78
   4-(1-D-Ribitylamino)-5-aminouracil + 3,4-dihydroxy-2-butanone 4-phosphate -> 6,7-Dimethyl-8-(1-D-ribityl)lumazine + 2 H2O + Phosphate  (cytosol)
   Genes: BN9444_RS09020 and ribH

39. Riboflavin synthase, EC 2.5.1.9
   2 6,7-Dimethyl-8-(1-D-ribityl)lumazine -> 4-(1-D-Ribitylamino)-5-aminouracil + Riboflavin  (cytosol)
   Genes: BN9444_RS09020 and ribH

40. Riboflavin kinase, EC 2.7.1.26
   ATP + Riboflavin -> ADP + FMN + H+  (cytosol)
   Genes: BN9444_RS08690 or BN9444_RS10180

41. FMN adenylyltransferase, EC 2.7.7.2
   ATP + FMN + H+ -> Flavin adenine dinucleotide oxidized + Diphosphate  (cytosol)
   Genes: BN9444_RS10180

42. FMN reductase, EC 1.5.1.42
   FMN + H+ + Nicotinamide adenine dinucleotide - reduced -> Reduced FMN + Nicotinamide adenine dinucleotide  (cytosol)
   Genes: BN9444_RS02440 or BN9444_RS09305 or WP_077210111.1

43. Erythrose 4-phosphate dehydrogenase, EC 1.2.1.72
   D-Erythrose 4-phosphate + H2O + Nicotinamide adenine dinucleotide <-> 4-Phospho-D-erythronate + 2 H+ + Nicotinamide adenine dinucleotide - reduced  (cytosol)
   Genes: gap

44. Erythronate 4-phosphate (4per) dehydrogenase, EC 1.1.1.290
   4-Phospho-D-erythronate + Nicotinamide adenine dinucleotide <-> H+ + Nicotinamide adenine dinucleotide - reduced + 2-Oxo-3-hydroxy-4-phosphobutanoate  (cytosol)

45. O-Phospho-4-hydroxy-L-threonine:2-oxoglutarate aminotransferase, EC 2.6.1.52
   L-Glutamate + 2-Oxo-3-hydroxy-4-phosphobutanoate <-> 2-Oxoglutarate + O-Phospho-4-hydroxy-L-threonine  (cytosol)
   Genes: serC

46. GDP diphosphokinase, EC 2.7.6.5
   ATP + GDP -> AMP + H+ + Guanosine 3',5'-bis(diphosphate)  (cytosol)
   Genes: BN9444_RS07905

47. Guanosine-3',5'-bis(diphosphate) 3'-diphosphatase, EC 3.1.7.2
   H2O + Guanosine 3',5'-bis(diphosphate) -> GDP + Diphosphate  (cytosol)
   Genes: BN9444_RS06500 or BN9444_RS07905

48. Glutathione oxidoreductase, EC 1.8.1.7
   Oxidized glutathione + H+ + Nicotinamide adenine dinucleotide phosphate - reduced <-> 2 Reduced glutathione + Nicotinamide adenine dinucleotide phosphate  (cytosol)
   Genes: WP_083297793.1

49. Formaldehyde glutathione ligase (spontaneous), EC 4.4.1.22
   Formaldehyde + Reduced glutathione <-> Hydroxymethylglutathione  (cytosol)
   Genes: none (spontaneous)

50. Formaldehyde dehydrogenase, EC 1.1.1, 1.1.1.284
   Hydroxymethylglutathione + Nicotinamide adenine dinucleotide <-> S-Formylglutathione + H+ + Nicotinamide adenine dinucleotide - reduced  (cytosol)
   Genes: WP_068801683.1

51. S-Formylglutathione hydralase, EC 3.1.2.12
   S-Formylglutathione + H2O -> Formate + Reduced glutathione + H+  (cytosol)
   Genes: BN9444_RS01285 or BN9444_RS01740 or BN9444_RS01745

52. GTP cyclohydrolase I, EC 3.5.4.16
   GTP + H2O -> 2-Amino-4-hydroxy-6-(erythro-1,2,3-trihydroxypropyl)dihydropteridine triphosphate + Formate + H+  (cytosol)
   Genes: folE

53. Dihydroneopterin triphosphate pyrophosphatase, EC 3.6.1.67
   2-Amino-4-hydroxy-6-(erythro-1,2,3-trihydroxypropyl)dihydropteridine triphosphate + H2O -> Dihydroneopterin monophosphate + H+ + Diphosphate  (cytosol)
   Genes: BN9444_RS07495 or BN9444_RS01020 or BN9444_RS07265

54. Dihydroneopterin monophosphate dephosphorylase, EC 3.6.1.-
   Dihydroneopterin monophosphate + H2O -> Dihydroneopterin + Phosphate  (cytosol)
   Genes: WP_066493529.1 or BN9444_RS07265

55. Dihydroneopterin aldolase reversible, EC 4.1.2.25
   Dihydroneopterin <-> 6-hydroxymethyl dihydropterin + Glycolaldehyde  (cytosol)
   Genes: folB

56. 6-hydroxymethyl-dihydropterin pyrophosphokinase, EC 2.7.6.3
   6-hydroxymethyl dihydropterin + ATP -> 6-hydroxymethyl-dihydropterin pyrophosphate + AMP + H+  (cytosol)

57. GTP cyclohydrolase II (25drapp), EC 3.5.4.25
   GTP + 3 H2O -> 2,5-Diamino-6-(ribosylamino)-4-(3H)-pyrimidinone 5'-phosphate + Formate + 2 H+ + Diphosphate  (cytosol)

58. Diaminohydroxyphosphoribosylaminopryrimidine deaminase (25drapp), EC 3.5.4.26
   2,5-Diamino-6-(ribosylamino)-4-(3H)-pyrimidinone 5'-phosphate + H+ + H2O -> 5-Amino-6-(5'-phosphoribosylamino)uracil + Ammonium  (cytosol)
   Genes: ribD

59. 5-amino-6-(5-phosphoribosylamino)uracil reductase, EC 1.1.1.193
   5-Amino-6-(5'-phosphoribosylamino)uracil + H+ + Nicotinamide adenine dinucleotide phosphate - reduced -> 5-Amino-6-(5'-phosphoribitylamino)uracil + Nicotinamide adenine dinucleotide phosphate  (cytosol)

60. Pyrimidine phosphatase, EC 3.1.3.-
   5-Amino-6-(5'-phosphoribitylamino)uracil + H2O -> 4-(1-D-Ribitylamino)-5-aminouracil + Phosphate  (cytosol)

61. GTP diphosphokinase, EC 2.7.6.5
   ATP + GTP -> AMP + Guanosine 3'-diphosphate 5'-triphosphate + H+  (cytosol)
   Genes: BN9444_RS09370

62. Guanosine 3'-diphosphate 5'-triphosphate 3'-diphosphatase, EC 3.1.7.2
   Guanosine 3'-diphosphate 5'-triphosphate + H2O -> GTP + Diphosphate  (cytosol)
   Genes: BN9444_RS06500 or BN9444_RS07905

63. Hydroxymethylpyrimidine kinase (ATP), EC 2.7.1.49
   4-Amino-5-hydroxymethyl-2-methylpyrimidine + ATP -> 4-Amino-2-methyl-5-phosphomethylpyrimidine + ADP + H+  (cytosol)
   Genes: pdxY or WP_068802178.1

64. Isochorismate synthase, EC 5.4.4.2
   Chorismate <-> Isochorismate  (cytosol)
   Genes: BN9444_RS07730

65. 3-methyl-2-oxobutanoate hydroxymethyltransferase, EC 2.1.2.11
   3-Methyl-2-oxobutanoate + H2O + 5,10-Methylenetetrahydrofolate -> 2-Dehydropantoate + 5,6,7,8-Tetrahydrofolate  (cytosol)
   Genes: panB

66. 2-dehydropantoate 2-reductase, EC 1.1.1.169
   2-Dehydropantoate + H+ + Nicotinamide adenine dinucleotide phosphate - reduced -> Nicotinamide adenine dinucleotide phosphate + (R)-Pantoate  (cytosol)

67. Pantothenate synthase, EC 6.3.2.1
   Beta-Alanine + ATP + (R)-Pantoate -> AMP + H+ + (R)-Pantothenate + Diphosphate  (cytosol)
   Genes: panC

68. Pantothenate kinase, EC 2.7.1.33
   ATP + (R)-Pantothenate -> D-4'-Phosphopantothenate + ADP + H+  (cytosol)
   Genes: coaA

69. Phosphopantothenate-cysteine ligase, EC 6.3.2.5
   D-4'-Phosphopantothenate + CTP + L-Cysteine -> N-((R)-4-Phosphopantothenoyl)-L-cysteine + CMP + H+ + Diphosphate  (cytosol)
   Genes: coaBC

70. Phosphopantothenoylcysteine decarboxylase, EC 4.1.1.36
   N-((R)-4-Phosphopantothenoyl)-L-cysteine + H+ -> CO2 + Pantetheine 4'-phosphate  (cytosol)
   Genes: coaBC

71. Pantetheine-phosphate adenylyltransferase, EC 2.7.7.3
   ATP + H+ + Pantetheine 4'-phosphate -> Dephospho-CoA + Diphosphate  (cytosol)
   Genes: coaD

72. Dephospho-CoA kinase, EC 2.7.1.24
   ATP + Dephospho-CoA -> ADP + Coenzyme A + H+  (cytosol)
   Genes: coaE

73. NAD diphosphatase, EC 3.6.1.9
   H2O + Nicotinamide adenine dinucleotide -> AMP + 2 H+ + NMN  (cytosol)
   Genes: WP_066485501.1 or ligA

74. Nicotinamide-nucleotide adenylyltransferase, EC 2.7.7.18
   ATP + H+ + NMN -> Nicotinamide adenine dinucleotide + Diphosphate  (cytosol)

75. NAD kinase, EC 2.7.1.23
   ATP + Nicotinamide adenine dinucleotide -> ADP + H+ + Nicotinamide adenine dinucleotide phosphate  (cytosol)
   Genes: BN9444_RS08245

76. NAD nucleosidase, EC 3.5.1.-
   H2O + Nicotinamide adenine dinucleotide -> ADPribose + H+ + Nicotinamide  (cytosol)

77. Nicotinamidase, EC 3.5.1.19
   H2O + Nicotinamide -> Nicotinate + Ammonium  (cytosol)
   Genes: BN9444_RS12905

78. Nicotinic acid mononucleotide pyrophosphorylase, EC 6.3.4.21
   ATP + H2O + Nicotinate + 5-Phospho-alpha-D-ribose 1-diphosphate -> ADP + Nicotinate D-ribonucleotide + Phosphate + Diphosphate  (cytosol)
   Genes: BN9444_RS13080

79. NAD synthase (nh3), EC 6.3.1.5
   ATP + Deamino-NAD+ + Ammonium -> AMP + H+ + Nicotinamide adenine dinucleotide + Diphosphate  (cytosol)
   Genes: nadE

80. Coproporphyrinogen oxidase (O2 required), EC 1.3.3.3
   Coproporphyrinogen III + 2 H+ + O2 -> 2 CO2 + 2 H2O + Protoporphyrinogen IX  (cytosol)
   Genes: hemW

81. Protoporphyrinogen oxidase (aerobic), EC 1.3.3.4
   1.5 O2 + Protoporphyrinogen IX -> 3 H2O + Protoporphyrin  (cytosol)
   Genes: BN9444_RS02325 or WP_084759274.1

82. Ferrochelatase, EC 4.99.1.1
   Fe2+ + Protoporphyrin -> 2 H+ + Protoheme  (cytosol)
   Genes: BN9444_RS08785

83. Glutamate-1-semialdehyde aminotransferase, EC 5.4.3.8
   L-Glutamate 1-semialdehyde <-> 5-Amino-4-oxopentanoate  (cytosol)
   Genes: WP_066490390.1

84. Porphobilinogen synthase, EC 4.2.1.24
   2 5-Amino-4-oxopentanoate -> H+ + 2 H2O + Porphobilinogen  (cytosol)
   Genes: hemB

85. Hydroxymethylbilane synthase, EC 4.3.1.8
   H2O + 4 Porphobilinogen -> Hydroxymethylbilane + 4 Ammonium  (cytosol)

86. Uroporphyrinogen-III synthase, EC 4.2.1.75
   Hydroxymethylbilane -> H2O + Uroporphyrinogen III  (cytosol)
   Genes: WP_066489665.1

87. Uroporphyrinogen methyltransferase, EC 2.1.1.107
   2 S-Adenosyl-L-methionine + Uroporphyrinogen III -> 2 S-Adenosyl-L-homocysteine + Dihydrosirohydrochlorin + H+  (cytosol)
   Genes: BN9444_RS11675 or cobA

88. Sirohydrochlorin dehydrogenase (NAD), EC 1.3.1.76
   Dihydrosirohydrochlorin + Nicotinamide adenine dinucleotide -> H+ + Nicotinamide adenine dinucleotide - reduced + Sirohydrochlorin  (cytosol)
   Genes: cobA

89. Sirohydrochlorin ferrochelatase, EC 4.99.1.4
   Fe2+ + Sirohydrochlorin -> 3 H+ + Siroheme  (cytosol)
   Genes: cobA

90. SHCHD3
   Dihydrosirohydrochlorin + Nicotinamide adenine dinucleotide -> H+ + Nicotinamide adenine dinucleotide - reduced + Sirohydrochlorin 2  (cytosol)
   Genes: cobA

91. Uroporphyrinogen decarboxylase (uroporphyrinogen III), EC 4.1.1.37
   4 H+ + Uroporphyrinogen III -> 4 CO2 + Coproporphyrinogen III  (cytosol)
   Genes: hemE

92. Glutamyl-tRNA reductase, EC 1.2.1.70
   L-Glutamyl-tRNA(Glu) + H+ + Nicotinamide adenine dinucleotide phosphate - reduced -> L-Glutamate 1-semialdehyde + Nicotinamide adenine dinucleotide phosphate + TRNA (Glu)  (cytosol)

93. Glutamyl-tRNA synthetase, EC 6.1.1.24
   ATP + L-Glutamate + TRNA (Glu) -> AMP + L-Glutamyl-tRNA(Glu) + Diphosphate  (cytosol)

94. Hypothetical enyme, EC 3.1.3.74
   H2O + Pyridoxamine 5'-phosphate -> Phosphate + Pyridoxamine  (cytosol)

95. Pyridoxamine kinase, EC 2.7.1.35
   ATP + Pyridoxamine -> ADP + H+ + Pyridoxamine 5'-phosphate  (cytosol)
   Genes: pdxY

96. Pyridoxal kinase, EC 2.7.1.35
   ATP + Pyridoxal -> ADP + H+ + Pyridoxal 5'-phosphate  (cytosol)
   Genes: pdxY

97. Pyridoxal 5-phosphate phosphatase, EC 3.1.3.74
   H2O + Pyridoxal 5'-phosphate -> Phosphate + Pyridoxal  (cytosol)
   Genes: pdxY or BN9444_RS01365